De Novo Triacylglycerol Biosynthesis TG(22:1(13Z)/18:1(11Z)/22:4(7Z,10Z,13Z,16Z)) (PW157730)

Organism: Bos taurus
Category: Metabolic
Propagated by homology from PW024406

Summary:
A triglyceride (TG, triacylglycerol, TAG, or triacylglyceride) is an ester derived from glycerol and three fatty acids. Triglycerides are the main constituents of body fat in humans and other animals, as well as vegetable fat. They are also present in the blood to enable the bidirectional transference of adipose fat and blood glucose from the liver, and are a major component of human skin oils. (Wikipedia) De novo biosynthesis of triglycerides is also known as the phosphatidic acid pathway, and it is mainly associated with the liver and adipose tissue. All membrane-localized enzymes are coloured dark green in the image. First, dihydroxyacetone phosphate (or glycerone phosphate) from glycolysis is used by the cytosolic enzyme glycerol-3-phosphate dehydrogenase [NAD(+)] to synthesize sn-glycerol 3-phosphate. Second, the mitochondrial outer membrane enzyme glycerol-3-phosphate acyltransferase esterifies an acyl-group to the sn-1 position of sn-glycerol 3-phosphate to form 1-acyl-sn-glycerol 3-phosphate (lysophosphatidic acid or LPA). The next three steps are localized to the endoplasmic reticulum membrane. The enzyme 1-acyl-sn-glycerol-3-phosphate acyltransferase converts LPA into phosphatidic acid (1,2-diacyl-sn-glycerol 3-phosphate) by esterifying an acyl-group to the sn-2 position of the glycerol backbone. Next, magnesium-dependent phosphatidate phosphatase catalyzes the conversion of phosphatidic acid into diacylglycerol. Last, the enzyme diacylglycerol O-acyltransferase synthesizes triacylglycerol from diacylglycerol and a fatty acyl-CoA.

Reactions among these elements:
1. Dihydroxyacetone phosphate + NADH => Glycerol 3-phosphate + NAD; catalysed by Glycerol-3-phosphate dehydrogenase [NAD(+)], cytoplasmic (GPD1)
2. Erucoyl-CoA + Glycerol 3-phosphate => Coenzyme A + LysoPA(22:1(13Z)/0:0); catalysed by Glycerol-3-phosphate acyltransferase (GNPAT)
3. LysoPA(22:1(13Z)/0:0) + cis-Vaccenoyl-CoA => Coenzyme A + PA(22:1(13Z)/18:1(11Z)); catalysed by 1-Acyl-sn-glycerol-3-phosphate acyltransferase
4. PA(22:1(13Z)/18:1(11Z)) + Water => DG(22:1(13Z)/18:1(11Z)/0:0) + Phosphate; catalysed by Phosphatidate phosphatase
5. DG(22:1(13Z)/18:1(11Z)/0:0) + Adrenoyl-CoA => TG(22:1(13Z)/18:1(11Z)/22:4(7Z,10Z,13Z,16Z)) + Coenzyme A; catalysed by Diacylglycerol O-acyltransferase

Proteins:
Glycerol-3-phosphate dehydrogenase [NAD(+)], cytoplasmic (GPD1, Q5EA88)

Metabolites:
Adrenoyl-CoA; cis-Vaccenoyl-CoA; Coenzyme A; DG(22:1(13Z)/18:1(11Z)/0:0); Dihydroxyacetone phosphate; Erucoyl-CoA; Glycerol 3-phosphate; Hydrogen Ion; LysoPA(22:1(13Z)/0:0); NAD; NADH; PA(22:1(13Z)/18:1(11Z)); Phosphate; TG(22:1(13Z)/18:1(11Z)/22:4(7Z,10Z,13Z,16Z)); Water